Biosynthesis of cofactors - Francisella frigiditurris
KEGG pathway frc01240
Organism: Francisella frigiditurris (Prokaryotes > Bacteria > other Gammaproteobacteria > Francisella)
The steps and any description are KEGG's general ones. This genome's genes are matched to them by orthology.
Class: Pathway map

Ubiquinone biosynthesis, prokaryotes, chorismate (+ polyprenyl-PP) => ubiquinol (module M00117, complete in this genome):
(1) Chorismate <=> 4-Hydroxybenzoate. 4-Hydroxybenzoate + Pyruvate <=> Chorismate (R01302, EC 4.1.3.40). Catalysed by chorismate lyase: KX01_734.
(2) 4-Hydroxybenzoate + all-trans-Polyprenyl diphosphate => 4-Hydroxy-3-polyprenylbenzoate. all-trans-Polyprenyl diphosphate + 4-Hydroxybenzoate <=> 4-Hydroxy-3-polyprenylbenzoate + Diphosphate (R05000, EC 2.5.1.39). Catalysed by 4-hydroxybenzoate polyprenyltransferase: ubiA (KX01_736).
(3) 4-Hydroxy-3-polyprenylbenzoate => 2-Polyprenylphenol. 2-Polyprenylphenol + CO2 <=> 4-Hydroxy-3-polyprenylbenzoate (R04985, EC 4.1.1.98). Catalysed by 4-hydroxy-3-polyprenylbenzoate decarboxylase: KX01_972; flavin prenyltransferase: KX01_451.
(4) 2-Polyprenylphenol => 2-Polyprenyl-6-hydroxyphenol. 2-Polyprenylphenol + NADPH + H+ + Oxygen <=> 2-Polyprenyl-6-hydroxyphenol + NADP+ + H2O (R08768, EC 1.14.13.240). Catalysed by 2-polyprenylphenol 6-hydroxylase: KX01_1095.
(5) 2-Polyprenyl-6-hydroxyphenol => 2-Polyprenyl-6-methoxyphenol. 2-Polyprenyl-6-hydroxyphenol + S-Adenosyl-L-methionine <=> 2-Polyprenyl-6-methoxyphenol + S-Adenosyl-L-homocysteine (R08769, EC 2.1.1.222). Catalysed by 2-polyprenyl-6-hydroxyphenyl methylase / 3-demethylubiquinone-9 3-methyltransferase: ubiG (KX01_127).
(6) 2-Polyprenyl-6-methoxyphenol => 2-Methoxy-6-all-trans-polyprenyl-1,4-benzoquinol. 2-Polyprenyl-6-methoxyphenol + Oxygen <=> 2-Methoxy-6-all-trans-polyprenyl-1,4-benzoquinol + H2O (R12658, EC 1.14.13.-). Catalysed by 2-octaprenyl-6-methoxyphenol hydroxylase: KX01_1094.
(7) 2-Methoxy-6-all-trans-polyprenyl-1,4-benzoquinol => 5-Methoxy-2-methyl-3-(all-trans-polyprenyl)benzene-1,4-diol. S-Adenosyl-L-methionine + 2-Methoxy-6-all-trans-polyprenyl-1,4-benzoquinol <=> S-Adenosyl-L-homocysteine + 5-Methoxy-2-methyl-3-(all-trans-polyprenyl)benzene-1,4-diol (R09737, EC 2.1.1.201). Catalysed by demethylmenaquinone methyltransferase / 2-methoxy-6-polyprenyl-1,4-benzoquinol methylase: KX01_4.
(8) 5-Methoxy-2-methyl-3-(all-trans-polyprenyl)benzene-1,4-diol => 3-Demethylubiquinol. 5-Methoxy-2-methyl-3-(all-trans-polyprenyl)benzene-1,4-diol + Reduced acceptor + Oxygen <=> 3-Demethylubiquinol + Acceptor + H2O (R12067, EC 1.14.99.60). Catalysed by 3-demethoxyubiquinol 3-hydroxylase: KX01_1669.
(9) 3-Demethylubiquinol => Ubiquinol. S-Adenosyl-L-methionine + 3-Demethylubiquinol <=> S-Adenosyl-L-homocysteine + Ubiquinol (R12657, EC 2.1.1.64). Catalysed by 2-polyprenyl-6-hydroxyphenyl methylase / 3-demethylubiquinone-9 3-methyltransferase: ubiG.

Pyrimidine ribonucleotide biosynthesis, UMP => UDP/UTP,CDP/CTP (module M00052, complete in this genome):
(1) UMP <=> UDP. ATP + UMP <=> ADP + UDP (R00158, EC 2.7.4.22). Catalysed by uridylate kinase: pyrH (KX01_185).
(2) UDP <=> UTP. ATP + UDP <=> ADP + UTP (R00156, EC 2.7.4.6). Catalysed by nucleoside-diphosphate kinase: KX01_144.
(3) UTP => CTP. ATP + UTP + Ammonia <=> ADP + Orthophosphate + CTP (R00571, EC 6.3.4.2). Catalysed by CTP synthase: pyrG (KX01_145). Alternatively: ATP + UTP + L-Glutamine + H2O <=> ADP + Orthophosphate + CTP + L-Glutamate (R00573, EC 6.3.4.2). Catalysed by CTP synthase: pyrG.
(4) CTP <=> CDP. ATP + CDP <=> ADP + CTP (R00570, EC 2.7.4.6). Catalysed by nucleoside-diphosphate kinase: KX01_144.

Coenzyme A biosynthesis, pantothenate => CoA (module M00120, complete in this genome):
(1) Pantothenate => D-4'-Phosphopantothenate. ATP + Pantothenate <=> ADP + D-4'-Phosphopantothenate (R03018, EC 2.7.1.33). Catalysed by type III pantothenate kinase: coaX (KX01_628).
(2) D-4'-Phosphopantothenate => (R)-4'-Phosphopantothenoyl-L-cysteine. CTP + D-4'-Phosphopantothenate + L-Cysteine <=> CMP + Diphosphate + (R)-4'-Phosphopantothenoyl-L-cysteine (R04231, EC 6.3.2.5). Catalysed by phosphopantothenoylcysteine decarboxylase / phosphopantothenate---cysteine ligase: coaBC (KX01_1576).
(3) (R)-4'-Phosphopantothenoyl-L-cysteine => Pantetheine 4'-phosphate. (R)-4'-Phosphopantothenoyl-L-cysteine <=> Pantetheine 4'-phosphate + CO2 (R03269, EC 4.1.1.36). Catalysed by phosphopantothenoylcysteine decarboxylase / phosphopantothenate---cysteine ligase: coaBC.
(4) Pantetheine 4'-phosphate => Dephospho-CoA. ATP + Pantetheine 4'-phosphate <=> Diphosphate + Dephospho-CoA (R03035, EC 2.7.7.3). Catalysed by pantetheine-phosphate adenylyltransferase: coaD (KX01_1797).
(5) Dephospho-CoA => CoA. ATP + Dephospho-CoA <=> ADP + CoA (R00130, EC 2.7.1.24). Catalysed by dephospho-CoA kinase: coaE (KX01_775).

Biotin biosynthesis, pimeloyl-ACP/CoA => biotin (module M00123, complete in this genome):
(1) Pimeloyl-[acyl-carrier protein] => 8-Amino-7-oxononanoate. Pimeloyl-[acyl-carrier protein] + L-Alanine <=> 8-Amino-7-oxononanoate + Acyl-carrier protein + CO2 (R10124, EC 2.3.1.47). Catalysed by 8-amino-7-oxononanoate synthase: KX01_1310.
(2) New starting compound: Pimeloyl-CoA => 8-Amino-7-oxononanoate. Pimeloyl-CoA + L-Alanine <=> 8-Amino-7-oxononanoate + CoA + CO2 (R03210, EC 2.3.1.47). Catalysed by 8-amino-7-oxononanoate synthase: KX01_1310.
(3) 8-Amino-7-oxononanoate => 7,8-Diaminononanoate. S-Adenosyl-L-methionine + 8-Amino-7-oxononanoate <=> S-Adenosyl-4-methylthio-2-oxobutanoate + 7,8-Diaminononanoate (R03231, EC 2.6.1.62). Catalysed by adenosylmethionine---8-amino-7-oxononanoate aminotransferase: bioA (KX01_1308).
(4) 7,8-Diaminononanoate => Dethiobiotin. ATP + 7,8-Diaminononanoate + CO2 <=> ADP + Orthophosphate + Dethiobiotin (R03182, EC 6.3.3.3). Catalysed by dethiobiotin synthetase: bioD (KX01_1313).
(5) Dethiobiotin => Biotin. Dethiobiotin + Sulfur donor + 2 S-Adenosyl-L-methionine + 2 e- + 2 H+ <=> Biotin + 2 L-Methionine + 2 5'-Deoxyadenosine (R01078, EC 2.8.1.6). Catalysed by biotin synthase: bioB (KX01_1309).

Adenine ribonucleotide biosynthesis, IMP => ADP,ATP (module M00049, complete in this genome):
(1) IMP => N6-(1,2-Dicarboxyethyl)-AMP. GTP + IMP + L-Aspartate <=> GDP + Orthophosphate + N6-(1,2-Dicarboxyethyl)-AMP (R01135, EC 6.3.4.4). Catalysed by adenylosuccinate synthase: purA (KX01_304).
(2) N6-(1,2-Dicarboxyethyl)-AMP => AMP. N6-(1,2-Dicarboxyethyl)-AMP <=> Fumarate + AMP (R01083, EC 4.3.2.2). Catalysed by adenylosuccinate lyase: purB (KX01_198).
(3) AMP => ADP. ATP + AMP <=> 2 ADP (R00127, EC 2.7.4.3). Catalysed by adenylate kinase: KX01_1590.
(4) ADP => ATP. ATP + NDP <=> ADP + Nucleoside triphosphate (R00331, EC 2.7.4.6). Catalysed by nucleoside-diphosphate kinase: KX01_144.

Lipoic acid biosynthesis, plants and bacteria, octanoyl-ACP => dihydrolipoyl-E2/H (module M00881, complete in this genome):
(1) Octanoyl-[acp] => [Lipoyl-carrier protein E2]-N6-octanoyl-L-lysine. Octanoyl-[acp] + Lipoyl-carrier protein E2 <=> [Lipoyl-carrier protein E2]-N6-octanoyl-L-lysine + Acyl-carrier protein (R12427, EC 2.3.1.181). Catalysed by lipoyl(octanoyl) transferase: lipB (KX01_1526).
(2) [Lipoyl-carrier protein E2]-N6-octanoyl-L-lysine => Enzyme N6-(dihydrolipoyl)lysine. [Lipoyl-carrier protein E2]-N6-octanoyl-L-lysine + [Fe-S] cluster scaffold protein carrying a [4Fe-4S]2+ cluster + 2 S-Adenosyl-L-methionine + 2 Reduced [2Fe-2S] ferredoxin + 8 H+ <=> Enzyme N6-(dihydrolipoyl)lysine + [Fe-S] cluster scaffold protein + 2 Hydrogen sulfide + 4 Fe2+ + 2 L-Methionine + 2 5'-Deoxyadenosine + 2 Oxidized [2Fe-2S] ferredoxin (R12423, EC 2.8.1.8). Catalysed by lipoyl synthase: lipA (KX01_1474).
(3) From the substrate of step 1: Octanoyl-[acp] => [Glycine cleavage system H]-N6-octanoyl-L-lysine. Octanoyl-[acp] + Glycine cleavage system H <=> [Glycine cleavage system H]-N6-octanoyl-L-lysine + Acyl-carrier protein (R12428, EC 2.3.1.181). Catalysed by lipoyl(octanoyl) transferase: lipB.
(4) [Glycine cleavage system H]-N6-octanoyl-L-lysine => Dihydrolipoylprotein. [Glycine cleavage system H]-N6-octanoyl-L-lysine + [Fe-S] cluster scaffold protein carrying a [4Fe-4S]2+ cluster + 2 S-Adenosyl-L-methionine + 2 Reduced [2Fe-2S] ferredoxin + 8 H+ <=> Dihydrolipoylprotein + [Fe-S] cluster scaffold protein + 2 Hydrogen sulfide + 4 Fe2+ + 2 L-Methionine + 2 5'-Deoxyadenosine + 2 Oxidized [2Fe-2S] ferredoxin (R12424, EC 2.8.1.8). Catalysed by lipoyl synthase: lipA.

Glutathione biosynthesis, glutamate => glutathione (module M00118, complete in this genome):
(1) L-Glutamate => gamma-L-Glutamyl-L-cysteine. ATP + L-Glutamate + L-Cysteine <=> ADP + Orthophosphate + gamma-L-Glutamyl-L-cysteine (R00894, EC 6.3.2.2). Catalysed by glutamate---cysteine ligase: gshA (KX01_685).
(2) gamma-L-Glutamyl-L-cysteine => Glutathione. ATP + gamma-L-Glutamyl-L-cysteine + Glycine <=> ADP + Orthophosphate + Glutathione (R00497, EC 6.3.2.3). Catalysed by glutathione synthase: gshB (KX01_1205).

Heme biosynthesis, plants and bacteria, glutamate => heme (module M00121, partly present):
(1) L-Glutamate => L-Glutamyl-tRNA(Glu). tRNA(Glu) + L-Glutamate + ATP <=> L-Glutamyl-tRNA(Glu) + Diphosphate + AMP (R05578, EC 6.1.1.17). Catalysed by glutamyl-tRNA synthetase: gltX (KX01_609).
(2) L-Glutamyl-tRNA(Glu) => (S)-4-Amino-5-oxopentanoate. L-Glutamyl-tRNA(Glu) + NADPH + H+ <=> (S)-4-Amino-5-oxopentanoate + tRNA(Glu) + NADP+ (R04109, EC 1.2.1.70). Catalysed by glutamyl-tRNA reductase: hemA (KX01_131).
(3) (S)-4-Amino-5-oxopentanoate => 5-Aminolevulinate. 5-Aminolevulinate <=> (S)-4-Amino-5-oxopentanoate (R02272, EC 5.4.3.8). Catalysed by glutamate-1-semialdehyde 2,1-aminomutase: hemL (KX01_1206).
(4) 5-Aminolevulinate => Porphobilinogen. 2 5-Aminolevulinate <=> Porphobilinogen + 2 H2O (R00036, EC 4.2.1.24). Catalysed by porphobilinogen synthase: KX01_1028.
(5) Porphobilinogen => Hydroxymethylbilane. 4 Porphobilinogen + H2O <=> Hydroxymethylbilane + 4 Ammonia (R00084, EC 2.5.1.61). Catalysed by hydroxymethylbilane synthase: hemC (KX01_531).
(6) Hydroxymethylbilane => Uroporphyrinogen III. Hydroxymethylbilane <=> Uroporphyrinogen III + H2O (R03165, EC 4.2.1.75). Catalysed by uroporphyrinogen-III synthase: KX01_907.
(7) Uroporphyrinogen III => Coproporphyrinogen III. Uroporphyrinogen III <=> Coproporphyrinogen III + 4 CO2 (R03197, EC 4.1.1.37). Catalysed by uroporphyrinogen decarboxylase: hemE (KX01_584).
(8) Coproporphyrinogen III => Protoporphyrinogen IX. Coproporphyrinogen III + Oxygen <=> Protoporphyrinogen IX + 2 CO2 + 2 H2O (R03220, EC 1.3.3.3). Catalysed by coproporphyrinogen III oxidase: KX01_1330.
(9) Protoporphyrinogen IX => Protoporphyrin. Reaction R03222 or R09489 or R12605. No gene is listed for this step.
(10) Protoporphyrin => Heme. Protoporphyrin + Fe2+ <=> Heme + 2 H+ (R00310, EC 4.98.1.1). Catalysed by protoporphyrin/coproporphyrin ferrochelatase: hemH (KX01_1573).

Pimeloyl-ACP biosynthesis, BioC-BioH pathway, malonyl-ACP => pimeloyl-ACP (module M00572, partly present):
(1) Malonyl-[acyl-carrier protein] => Malonyl-[acp] methyl ester. S-Adenosyl-L-methionine + Malonyl-[acyl-carrier protein] <=> S-Adenosyl-L-homocysteine + Malonyl-[acp] methyl ester (R09543, EC 2.1.1.197). Catalysed by malonyl-CoA O-methyltransferase: KX01_10, KX01_1311.
(2) Malonyl-[acp] methyl ester => 3-Ketoglutaryl-[acp] methyl ester. Malonyl-[acp] methyl ester + Malonyl-[acyl-carrier protein] <=> 3-Ketoglutaryl-[acp] methyl ester + CO2 + Acyl-carrier protein (R10115, EC 2.3.1.179, 2.3.1.41). Catalysed by 3-oxoacyl-[acyl-carrier-protein] synthase I: KX01_1362; 3-oxoacyl-[acyl-carrier-protein] synthase II: KX01_1359, fabF (KX01_958).
(3) 3-Ketoglutaryl-[acp] methyl ester => 3-Hydroxyglutaryl-[acp] methyl ester. 3-Ketoglutaryl-[acp] methyl ester + NADPH + H+ <=> 3-Hydroxyglutaryl-[acp] methyl ester + NADP+ (R10116, EC 1.1.1.100). Catalysed by 3-oxoacyl-[acyl-carrier protein] reductase: KX01_1360, fabG (KX01_960).
(4) 3-Hydroxyglutaryl-[acp] methyl ester => Enoylglutaryl-[acp] methyl ester. 3-Hydroxyglutaryl-[acp] methyl ester <=> Enoylglutaryl-[acp] methyl ester + H2O (R10117, EC 4.2.1.59). Catalysed by 3-hydroxyacyl-[acyl-carrier-protein] dehydratase: KX01_1348, fabZ (KX01_787).
(5) Enoylglutaryl-[acp] methyl ester => Glutaryl-[acp] methyl ester. Enoylglutaryl-[acp] methyl ester + NADPH + H+ <=> Glutaryl-[acp] methyl ester + NADP+ (R10118, EC 1.3.1.10). Catalysed by enoyl-[acyl-carrier protein] reductase I: fabI (KX01_1108).
(6) Glutaryl-[acp] methyl ester => 3-Ketopimeloyl-[acp] methyl ester. Glutaryl-[acp] methyl ester + Malonyl-[acyl-carrier protein] <=> 3-Ketopimeloyl-[acp] methyl ester + CO2 + Acyl-carrier protein (R10119, EC 2.3.1.179, 2.3.1.41). Catalysed by 3-oxoacyl-[acyl-carrier-protein] synthase I: KX01_1362; 3-oxoacyl-[acyl-carrier-protein] synthase II: KX01_1359, fabF.
(7) 3-Ketopimeloyl-[acp] methyl ester => 3-Hydroxypimeloyl-[acp] methyl ester. 3-Ketopimeloyl-[acp] methyl ester + NADPH + H+ <=> 3-Hydroxypimeloyl-[acp] methyl ester + NADP+ (R10120, EC 1.1.1.100). Catalysed by 3-oxoacyl-[acyl-carrier protein] reductase: KX01_1360, fabG.
(8) 3-Hydroxypimeloyl-[acp] methyl ester => Enoylpimeloyl-[acp] methyl ester. 3-Hydroxypimeloyl-[acp] methyl ester <=> Enoylpimeloyl-[acp] methyl ester + H2O (R10121, EC 4.2.1.59). Catalysed by 3-hydroxyacyl-[acyl-carrier-protein] dehydratase: KX01_1348, fabZ.
(9) Enoylpimeloyl-[acp] methyl ester => Pimeloyl-[acyl-carrier protein] methyl ester. Enoylpimeloyl-[acp] methyl ester + NADPH + H+ <=> Pimeloyl-[acyl-carrier protein] methyl ester + NADP+ (R10122, EC 1.3.1.10). Catalysed by enoyl-[acyl-carrier protein] reductase I: fabI.
(10) Pimeloyl-[acyl-carrier protein] methyl ester => Pimeloyl-[acyl-carrier protein]. Reaction R09725. No gene is listed for this step.

Riboflavin biosynthesis, plants and bacteria, GTP => riboflavin/FMN/FAD (module M00125, partly present):
(1) GTP => 2,5-Diamino-6-(5-phospho-D-ribosylamino)pyrimidin-4(3H)-one. GTP + 4 H2O <=> Formate + 2,5-Diamino-6-(5-phospho-D-ribosylamino)pyrimidin-4(3H)-one + 2 Orthophosphate (R00425, EC 3.5.4.25). Catalysed by 3,4-dihydroxy 2-butanone 4-phosphate synthase / GTP cyclohydrolase II: ribB (KX01_407).
(2) 2,5-Diamino-6-(5-phospho-D-ribosylamino)pyrimidin-4(3H)-one => 5-Amino-6-(5'-phosphoribosylamino)uracil. 2,5-Diamino-6-(5-phospho-D-ribosylamino)pyrimidin-4(3H)-one + H2O <=> 5-Amino-6-(5'-phosphoribosylamino)uracil + Ammonia (R03459, EC 3.5.4.26). Catalysed by diaminohydroxyphosphoribosylaminopyrimidine deaminase / 5-amino-6-(5-phosphoribosylamino)uracil reductase: ribD (KX01_409).
(3) 5-Amino-6-(5'-phosphoribosylamino)uracil => 5-Amino-6-(5'-phospho-D-ribitylamino)uracil. 5-Amino-6-(5'-phospho-D-ribitylamino)uracil + NADP+ <=> 5-Amino-6-(5'-phosphoribosylamino)uracil + NADPH + H+ (R03458, EC 1.1.1.193). Catalysed by diaminohydroxyphosphoribosylaminopyrimidine deaminase / 5-amino-6-(5-phosphoribosylamino)uracil reductase: ribD.
(4) 5-Amino-6-(5'-phospho-D-ribitylamino)uracil => 5-Amino-6-(1-D-ribitylamino)uracil. Reaction R07280. No gene is listed for this step.
(5) New starting compound: D-Ribulose 5-phosphate => L-3,4-Dihydroxybutan-2-one 4-phosphate. D-Ribulose 5-phosphate <=> L-3,4-Dihydroxybutan-2-one 4-phosphate + Formate (R07281, EC 4.1.99.12). Catalysed by 3,4-dihydroxy 2-butanone 4-phosphate synthase / GTP cyclohydrolase II: ribB.
(6) 5-Amino-6-(1-D-ribitylamino)uracil + L-3,4-Dihydroxybutan-2-one 4-phosphate => 6,7-Dimethyl-8-(D-ribityl)lumazine. 5-Amino-6-(1-D-ribitylamino)uracil + L-3,4-Dihydroxybutan-2-one 4-phosphate <=> 6,7-Dimethyl-8-(D-ribityl)lumazine + 2 H2O + Orthophosphate (R04457, EC 2.5.1.78). Catalysed by 6,7-dimethyl-8-ribityllumazine synthase: ribH (KX01_406).
(7) 6,7-Dimethyl-8-(D-ribityl)lumazine => Riboflavin. 2 6,7-Dimethyl-8-(D-ribityl)lumazine <=> Riboflavin + 5-Amino-6-(1-D-ribitylamino)uracil (R00066, EC 2.5.1.9). Catalysed by riboflavin synthase: ribE (KX01_408).
(8) Riboflavin => FMN. ATP + Riboflavin <=> ADP + FMN (R00549, EC 2.7.1.26). Catalysed by riboflavin kinase / FMN adenylyltransferase: ribF (KX01_19).
(9) FMN => FAD. ATP + FMN <=> Diphosphate + FAD (R00161, EC 2.7.7.2). Catalysed by riboflavin kinase / FMN adenylyltransferase: ribF.

Tetrahydrofolate biosynthesis, mediated by ribA and trpF, GTP => THF (module M00840, partly present):
(1) GTP => 2,5-Diamino-6-(5-phospho-D-ribosylamino)pyrimidin-4(3H)-one. Reaction R00425 (ribB), as in step 1 of module M00125.
(2) 2,5-Diamino-6-(5-phospho-D-ribosylamino)pyrimidin-4(3H)-one => Dihydroneopterin phosphate. Reaction R11072. No gene is listed for this step.
(3) Dihydroneopterin phosphate => 7,8-Dihydroneopterin. Reaction R04621. No gene is listed for this step.
(4) 7,8-Dihydroneopterin => 6-(Hydroxymethyl)-7,8-dihydropterin. 7,8-Dihydroneopterin <=> Glycolaldehyde + 6-(Hydroxymethyl)-7,8-dihydropterin (R03504, EC 4.1.2.25). Catalysed by 7,8-dihydroneopterin aldolase/epimerase/oxygenase: KX01_1303.
(5) 6-(Hydroxymethyl)-7,8-dihydropterin => 6-Hydroxymethyl-7,8-dihydropterin diphosphate. ATP + 6-(Hydroxymethyl)-7,8-dihydropterin <=> AMP + 6-Hydroxymethyl-7,8-dihydropterin diphosphate (R03503, EC 2.7.6.3). Catalysed by 2-amino-4-hydroxy-6-hydroxymethyldihydropteridine diphosphokinase / dihydropteroate synthase: folK (KX01_1304).
(6) From the product of step 4: 6-(Hydroxymethyl)-7,8-dihydropterin => Dihydropteroate. 6-(Hydroxymethyl)-7,8-dihydropterin + 4-Aminobenzoate <=> Dihydropteroate + H2O (R03066, EC 2.5.1.15). Catalysed by 2-amino-4-hydroxy-6-hydroxymethyldihydropteridine diphosphokinase / dihydropteroate synthase: folK.
(7) From the product of step 5: 6-Hydroxymethyl-7,8-dihydropterin diphosphate => Dihydropteroate. 6-Hydroxymethyl-7,8-dihydropterin diphosphate + 4-Aminobenzoate <=> Diphosphate + Dihydropteroate (R03067, EC 2.5.1.15). Catalysed by 2-amino-4-hydroxy-6-hydroxymethyldihydropteridine diphosphokinase / dihydropteroate synthase: folK.
(8) Dihydropteroate => Dihydrofolate. ATP + Dihydropteroate + L-Glutamate <=> ADP + Orthophosphate + Dihydrofolate (R02237, EC 6.3.2.12, 6.3.2.17). Catalysed by dihydrofolate synthase / folylpolyglutamate synthase: folC (KX01_142).
(9) Dihydrofolate <=> Tetrahydrofolate. Tetrahydrofolate + NAD+ <=> Dihydrofolate + NADH + H+ (R00936, EC 1.5.1.3). Catalysed by dihydrofolate reductase: dfrA (KX01_189). Alternatively: Tetrahydrofolate + NADP+ <=> Dihydrofolate + NADPH + H+ (R00939, EC 1.5.1.3). Catalysed by dihydrofolate reductase: dfrA.

De novo pyrimidine biosynthesis, glutamine (+ PRPP) => UMP (module M00051, partly present):
(1) L-Glutamine => Carbamoyl phosphate. 2 ATP + L-Glutamine + HCO3- + H2O <=> 2 ADP + Orthophosphate + L-Glutamate + Carbamoyl phosphate (R00575, EC 6.3.5.5). Catalysed by carbamoyl-phosphate synthase large subunit: carB (KX01_393); carbamoyl-phosphate synthase small subunit: carA (KX01_392).
(2) Carbamoyl phosphate => N-Carbamoyl-L-aspartate. Carbamoyl phosphate + L-Aspartate <=> Orthophosphate + N-Carbamoyl-L-aspartate (R01397, EC 2.1.3.2). Catalysed by aspartate carbamoyltransferase catalytic subunit: pyrB (KX01_395).
(3) N-Carbamoyl-L-aspartate => (S)-Dihydroorotate. (S)-Dihydroorotate + H2O <=> N-Carbamoyl-L-aspartate (R01993, EC 3.5.2.3). Catalysed by dihydroorotase: KX01_388.
(4) (S)-Dihydroorotate => Orotate. (S)-Dihydroorotate + Quinone <=> Orotate + Hydroquinone (R01868, EC 1.3.5.2). Catalysed by dihydroorotate dehydrogenase: KX01_524.
(5) Orotate + 5-Phospho-alpha-D-ribose 1-diphosphate => Orotidine 5'-phosphate. Orotidine 5'-phosphate + Diphosphate <=> Orotate + 5-Phospho-alpha-D-ribose 1-diphosphate (R01870, EC 2.4.2.10). Catalysed by orotate phosphoribosyltransferase: pyrE (KX01_1009).
(6) Orotidine 5'-phosphate => UMP. Orotidine 5'-phosphate <=> UMP + CO2 (R00965, EC 4.1.1.23). Catalysed by orotidine-5'-phosphate decarboxylase: pyrF (KX01_523).

NAD biosynthesis, aspartate => quinolinate => NAD (module M00115, partly present):
(1) L-Aspartate => Iminoaspartate. L-Aspartate + Oxygen <=> Iminoaspartate + Hydrogen peroxide (R00481, EC 1.4.3.16). Catalysed by L-aspartate oxidase: nadB (KX01_1426).
(2) Iminoaspartate => Quinolinate. Quinolinate + 2 H2O + Orthophosphate <=> Iminoaspartate + Glycerone phosphate (R04292, EC 2.5.1.72). Catalysed by quinolinate synthase: nadA (KX01_1429).
(3) Quinolinate => Nicotinate D-ribonucleotide. Nicotinate D-ribonucleotide + Diphosphate + CO2 <=> Quinolinate + 5-Phospho-alpha-D-ribose 1-diphosphate (R03348, EC 2.4.2.19). Catalysed by nicotinate-nucleotide pyrophosphorylase (carboxylating): nadC (KX01_1428).
(4) Nicotinate D-ribonucleotide => Deamino-NAD+. Reaction R03005. No gene is listed for this step.
(5) Deamino-NAD+ => NAD+. ATP + Deamino-NAD+ + Ammonia <=> AMP + Diphosphate + NAD+ (R00189, EC 6.3.1.5). Catalysed by NAD+ synthase: nadE (KX01_1605).

Pantothenate biosynthesis, valine/L-aspartate => pantothenate (module M00119, partly present):
(1) L-Valine <=> 3-Methyl-2-oxobutanoic acid. L-Valine + 2-Oxoglutarate <=> 3-Methyl-2-oxobutanoic acid + L-Glutamate (R01214, EC 2.6.1.42). Catalysed by branched-chain amino acid aminotransferase: ilvE (KX01_957).
(2) 3-Methyl-2-oxobutanoic acid => 2-Dehydropantoate. 5,10-Methylenetetrahydrofolate + 3-Methyl-2-oxobutanoic acid + H2O <=> Tetrahydrofolate + 2-Dehydropantoate (R01226, EC 2.1.2.11). Catalysed by 3-methyl-2-oxobutanoate hydroxymethyltransferase: panB (KX01_948).
(3) 2-Dehydropantoate => (R)-Pantoate. Reaction R02472. No gene is listed for this step.
(4) New starting compound: L-Aspartate => beta-Alanine. L-Aspartate <=> beta-Alanine + CO2 (R00489, EC 4.1.1.11). Catalysed by aspartate 1-decarboxylase: panD (KX01_950).
(5) (R)-Pantoate + beta-Alanine => Pantothenate. ATP + (R)-Pantoate + beta-Alanine <=> AMP + Diphosphate + Pantothenate (R02473, EC 6.3.2.1). Catalysed by pantoate--beta-alanine ligase: panC (KX01_949).

C1-unit interconversion, prokaryotes (module M00140, partly present):
(1) Tetrahydrofolate => 5,10-Methylenetetrahydrofolate. 5,10-Methylenetetrahydrofolate + Glycine + H2O <=> Tetrahydrofolate + L-Serine (R00945, EC 2.1.2.1). Catalysed by glycine hydroxymethyltransferase: KX01_1682.
(2) 5,10-Methylenetetrahydrofolate <=> 5,10-Methenyltetrahydrofolate. 5,10-Methylenetetrahydrofolate + NADP+ <=> 5,10-Methenyltetrahydrofolate + NADPH (R01220, EC 1.5.1.5). Catalysed by methylenetetrahydrofolate dehydrogenase (NADP+) / methenyltetrahydrofolate cyclohydrolase: folD (KX01_31).
(3) 5,10-Methenyltetrahydrofolate <=> 10-Formyltetrahydrofolate. 5,10-Methenyltetrahydrofolate + H2O <=> 10-Formyltetrahydrofolate + H+ (R01655, EC 3.5.4.9). Catalysed by methylenetetrahydrofolate dehydrogenase (NADP+) / methenyltetrahydrofolate cyclohydrolase: folD.
(4) 10-Formyltetrahydrofolate => Tetrahydrofolate. Reaction R00943. No gene is listed for this step.

Thiamine biosynthesis, archaea, AIR (+ NAD+) => TMP/TPP (module M00896, partly present):
(1) Glycine + NAD+ => ADP-5-ethyl-4-methylthiazole-2-carboxylate. Reaction R12026. No gene is listed for this step.
(2) ADP-5-ethyl-4-methylthiazole-2-carboxylate => 2-(2-Carboxy-4-methylthiazol-5-yl)ethyl phosphate. Reaction R10711. No gene is listed for this step.
(3) New starting compound: Aminoimidazole ribotide => 4-Amino-2-methyl-5-(phosphooxymethyl)pyrimidine. Reaction R03472. No gene is listed for this step.
(4) 4-Amino-2-methyl-5-(phosphooxymethyl)pyrimidine => 4-Amino-5-hydroxymethyl-2-methylpyrimidine diphosphate. ATP + 4-Amino-2-methyl-5-(phosphooxymethyl)pyrimidine <=> ADP + 4-Amino-5-hydroxymethyl-2-methylpyrimidine diphosphate (R04509, EC 2.7.4.7). Catalysed by hydroxymethylpyrimidine/phosphomethylpyrimidine kinase: thiD (KX01_1692).
(5) 4-Amino-5-hydroxymethyl-2-methylpyrimidine diphosphate + 2-(2-Carboxy-4-methylthiazol-5-yl)ethyl phosphate => Thiamin monophosphate. 4-Amino-5-hydroxymethyl-2-methylpyrimidine diphosphate + 2-(2-Carboxy-4-methylthiazol-5-yl)ethyl phosphate <=> Thiamin monophosphate + Diphosphate + CO2 (R10712, EC 2.5.1.3). Catalysed by thiamine-phosphate pyrophosphorylase: thiE (KX01_1689).
(6) Thiamin monophosphate => Thiamin diphosphate. ATP + Thiamin monophosphate <=> ADP + Thiamin diphosphate (R00617, EC 2.7.4.16). Catalysed by thiamine-monophosphate kinase: thiL (KX01_1691).

Further reactions:
- Demethylmenaquinol => Menaquinol. Demethylmenaquinol + S-Adenosyl-L-methionine <=> Menaquinol + S-Adenosyl-L-homocysteine (R09736, EC 2.1.1.163). Catalysed by demethylmenaquinone methyltransferase / 2-methoxy-6-polyprenyl-1,4-benzoquinol methylase: KX01_4.
- Coproporphyrin III => Fe-coproporphyrin III. Fe-coproporphyrin III + 2 H+ <=> Coproporphyrin III + Fe2+ (R11329, EC 4.99.1.9). Catalysed by protoporphyrin/coproporphyrin ferrochelatase: hemH.
- D-Glucose 1-phosphate => UDP-glucose. UTP + D-Glucose 1-phosphate <=> Diphosphate + UDP-glucose (R00289, EC 2.7.7.9). Catalysed by UTP--glucose-1-phosphate uridylyltransferase: galU (KX01_1315).
- 2-Oxo-3-hydroxy-4-phosphobutanoate <=> O-Phospho-4-hydroxy-L-threonine. O-Phospho-4-hydroxy-L-threonine + 2-Oxoglutarate <=> 2-Oxo-3-hydroxy-4-phosphobutanoate + L-Glutamate (R05085, EC 2.6.1.52). Catalysed by phosphoserine aminotransferase: KX01_1548.
- Thiamine => Thiamin diphosphate. ATP + Thiamine <=> AMP + Thiamin diphosphate (R00619, EC 2.7.6.2). Catalysed by thiamine pyrophosphokinase: KX01_1833.
- 6-Amino-6-deoxyfutalosine => Dehypoxanthine futalosine. 6-Amino-6-deoxyfutalosine + H2O <=> Dehypoxanthine futalosine + Adenine (R10668, EC 3.2.2.30). Catalysed by adenosylhomocysteine/aminodeoxyfutalosine nucleosidase: mtnN (KX01_826).
- 8-Amino-7-(carboxyamino)nonanoate => Dethiobiotin. 8-Amino-7-(carboxyamino)nonanoate + ATP <=> Dethiobiotin + ADP + Orthophosphate (R12934, EC 6.3.3.3). Catalysed by dethiobiotin synthetase: bioD.
- Fe-coproporphyrin III => Heme. Fe-coproporphyrin III + 2 S-Adenosyl-L-methionine <=> Heme + 2 CO2 + 2 5'-Deoxyadenosine + 2 L-Methionine (R12002, EC 1.3.98.6). Catalysed by AdoMet-dependent heme synthase: KX01_139.
- Chorismate => 4-Amino-4-deoxychorismate. Chorismate + L-Glutamine <=> 4-Amino-4-deoxychorismate + L-Glutamate (R01716, EC 2.6.1.85). Catalysed by para-aminobenzoate synthetase / 4-amino-4-deoxychorismate lyase: KX01_1153.
- 4-Amino-4-deoxychorismate => 4-Aminobenzoate. 4-Amino-4-deoxychorismate <=> 4-Aminobenzoate + Pyruvate (R05553, EC 4.1.3.38). Catalysed by para-aminobenzoate synthetase / 4-amino-4-deoxychorismate lyase: KX01_1153.
- Phylloquinone => Phylloquinol. Phylloquinone + NADH + H+ <=> Phylloquinol + NAD+ (R03816, EC 1.6.5.2). Catalysed by NAD(P)H dehydrogenase (quinone): wrbA (KX01_475).
- Heme => Heme O. Heme + H2O + trans,trans-Farnesyl diphosphate <=> Heme O + Diphosphate (R07411, EC 2.5.1.141). Catalysed by heme o synthase: cyoE (KX01_694).
- GTP => 7,8-Dihydroneopterin 3'-triphosphate. GTP + H2O <=> 7,8-Dihydroneopterin 3'-triphosphate + Formate (R00424, EC 3.5.4.16). Catalysed by GTP cyclohydrolase IA: KX01_1162.
- 4-Methyl-5-(2-phosphooxyethyl)thiazole + 4-Amino-5-hydroxymethyl-2-methylpyrimidine diphosphate => Thiamin monophosphate. 4-Amino-5-hydroxymethyl-2-methylpyrimidine diphosphate + 4-Methyl-5-(2-phosphooxyethyl)thiazole <=> Diphosphate + Thiamin monophosphate (R03223, EC 2.5.1.3). Catalysed by thiamine-phosphate pyrophosphorylase: thiE.
- Menaquinone => Menaquinol. Menaquinone + H+ + NADH <=> Menaquinol + NAD+ (R02964, EC 1.6.5.2). Catalysed by NAD(P)H dehydrogenase (quinone): wrbA.
- NAD+ => NADP+. ATP + NAD+ <=> ADP + NADP+ (R00104, EC 2.7.1.23). Catalysed by NAD+ kinase: KX01_892.
- Dihydrofolate <=> Folate. Dihydrofolate + NAD+ <=> Folate + NADH + H+ (R02235, EC 1.5.1.3). Catalysed by dihydrofolate reductase: dfrA.
- Folate => Tetrahydrofolate. Tetrahydrofolate + 2 NAD+ <=> Folate + 2 NADH + 2 H+ (R00937, EC 1.5.1.3). Catalysed by dihydrofolate reductase: dfrA.
- Tetrahydrofolate <=> THF-L-glutamate. ATP + Tetrahydrofolate + L-Glutamate <=> ADP + Orthophosphate + THF-L-glutamate (R00942, EC 6.3.2.17). Catalysed by dihydrofolate synthase / folylpolyglutamate synthase: folC.
- Folate => Tetrahydrofolate. Tetrahydrofolate + 2 NADP+ <=> Folate + 2 NADPH + 2 H+ (R00940, EC 1.5.1.3). Catalysed by dihydrofolate reductase: dfrA.
- Dihydrofolate <=> Folate. Dihydrofolate + NADP+ <=> Folate + NADPH + H+ (R02236, EC 1.5.1.3). Catalysed by dihydrofolate reductase: dfrA.
- Thiamine => 5-(2-Hydroxyethyl)-4-methylthiazole + 4-Amino-5-hydroxymethyl-2-methylpyrimidine. Thiamine + H2O <=> 4-Amino-5-hydroxymethyl-2-methylpyrimidine + 5-(2-Hydroxyethyl)-4-methylthiazole + H+ (R02133, EC 3.5.99.2). Catalysed by thiaminase (transcriptional activator TenA): KX01_1693.
- 4-Amino-5-hydroxymethyl-2-methylpyrimidine => 4-Amino-2-methyl-5-(phosphooxymethyl)pyrimidine. ATP + 4-Amino-5-hydroxymethyl-2-methylpyrimidine <=> ADP + 4-Amino-2-methyl-5-(phosphooxymethyl)pyrimidine (R03471, EC 2.7.1.49). Catalysed by hydroxymethylpyrimidine/phosphomethylpyrimidine kinase: thiD.
- 5-(2-Hydroxyethyl)-4-methylthiazole => 4-Methyl-5-(2-phosphooxyethyl)thiazole. ATP + 5-(2-Hydroxyethyl)-4-methylthiazole <=> ADP + 4-Methyl-5-(2-phosphooxyethyl)thiazole (R04448, EC 2.7.1.50). Catalysed by hydroxyethylthiazole kinase: KX01_1690.
- Enzyme N6-(dihydrolipoyl)lysine <=> Enzyme N6-(lipoyl)lysine. Enzyme N6-(dihydrolipoyl)lysine + NAD+ <=> Enzyme N6-(lipoyl)lysine + NADH + H+ (R07618, EC 1.8.1.4). Catalysed by dihydrolipoyl dehydrogenase: lpdA (KX01_779).
- beta-Carotene => Retinal. beta-Carotene + Oxygen <=> 2 Retinal (R00032, EC 1.13.11.63). Catalysed by beta-carotene 15,15'-dioxygenase: KX01_1812.
- Pyridoxal <=> Pyridoxal phosphate. ATP + Pyridoxal <=> ADP + Pyridoxal phosphate (R00174, EC 2.7.1.35). Catalysed by pyridoxine kinase: KX01_500.
- L-Methionine => S-Adenosyl-L-methionine. Orthophosphate + Diphosphate + S-Adenosyl-L-methionine <=> ATP + L-Methionine + H2O (R00177, EC 2.5.1.6). Catalysed by S-adenosylmethionine synthetase: metK (KX01_676).
- Pyridoxine <=> Pyridoxine phosphate. ATP + Pyridoxine <=> ADP + Pyridoxine phosphate (R01909, EC 2.7.1.35). Catalysed by pyridoxine kinase: KX01_500.
- L-Cysteine => [Enzyme]-S-sulfanylcysteine. [Enzyme]-cysteine + L-Cysteine <=> [Enzyme]-S-sulfanylcysteine + L-Alanine (R07460, EC 2.8.1.7). Catalysed by cysteine desulfurase: KX01_1086.
- Octanoic acid => [Lipoyl-carrier protein E2]-N6-octanoyl-L-lysine. ATP + Octanoic acid + Lipoyl-carrier protein E2 <=> [Lipoyl-carrier protein E2]-N6-octanoyl-L-lysine + AMP + Diphosphate (R12429, EC 6.3.1.20). Catalysed by lipoate---protein ligase: KX01_1664.
- 7,8-Dihydrobiopterin => Tetrahydrobiopterin. Tetrahydrobiopterin + NADP+ <=> 7,8-Dihydrobiopterin + NADPH + H+ (R11765, EC 1.5.1.3). Catalysed by dihydrofolate reductase: dfrA.
- THF-polyglutamate <=> THF-polyglutamate. ATP + THF-polyglutamate(n) + L-Glutamate <=> ADP + Orthophosphate + THF-polyglutamate(n+1) (R04241, EC 6.3.2.17). Catalysed by dihydrofolate synthase / folylpolyglutamate synthase: folC.

Modules complete in this genome:
- Adenine ribonucleotide biosynthesis, IMP => ADP,ATP (M00049)
- Pyrimidine ribonucleotide biosynthesis, UMP => UDP/UTP,CDP/CTP (M00052)
- Ubiquinone biosynthesis, prokaryotes, chorismate (+ polyprenyl-PP) => ubiquinol (M00117)
- Glutathione biosynthesis, glutamate => glutathione (M00118)
- Coenzyme A biosynthesis, pantothenate => CoA (M00120)
- Biotin biosynthesis, pimeloyl-ACP/CoA => biotin (M00123)
- Lipoic acid biosynthesis, plants and bacteria, octanoyl-ACP => dihydrolipoyl-E2/H (M00881)
